One subsystem of SRR9205905.asm1 (Gibbons-Lab/2021_microbiome_course_data), a genome-scale metabolic model of an organism or community that the file does not name: 4 reactions and 7 genes.
The model file names no subsystems; reactions are grouped by the subsystem or pathway that their identifiers have in BiGG, VMH, KEGG or MetaCyc, so a group may be only a fragment of its pathway.

- Dodecanoyl-ACP (n-C12:0ACP) + 2 H+ + Malonyl-[acyl-carrier protein] + NADPH → Acyl carrier protein + CO2 + H2O + NADP+ + Cis-tetradec-7-enoyl-[acyl-carrier protein] (n-C14:1) in the cytosol. Fatty acid biosynthesis (n-C14:1), encoded by (k141_31_48 and k141_32_55 and k141_62_17 and k141_63_78) or (k141_31_48 and k141_32_55 and k141_63_78 and k141_63_85).
- Acetyl-CoA + 23 H+ + 8 Malonyl CoA + 16 NADPH → 8 CO2 + 9 CoA + 7 H2O + 16 NADP+ + Octadecanoate (n-C18:0) in the cytosol. B-ketoacyl synthetase (octadecanoate) (EC 2.3.1.41), encoded by (k141_32_55 and k141_33_4 and k141_62_17 and k141_63_78) or (k141_21_500 and k141_32_55 and k141_33_4 and k141_62_17 and k141_63_78).
- Acetyl-CoA + 22 H+ + 8 Malonyl CoA + 15 NADPH → 8 CO2 + 9 CoA + 7 H2O + 15 NADP+ + Octadecenoate (n-C18:1) in the cytosol. B-ketoacyl synthetase (n-C18:1), encoded by (k141_32_55 and k141_33_4 and k141_62_17 and k141_63_78) or (k141_21_500 and k141_32_55 and k141_33_4 and k141_62_17 and k141_63_78).
- Acetyl-CoA + 19 H+ + 7 Malonyl CoA + 13 NADPH → 7 CO2 + 8 CoA + 6 H2O + Hexadecenoate (n-C16:1) + 13 NADP+ in the cytosol. B-ketoacyl synthetase (n-C16:1), encoded by (k141_32_55 and k141_33_4 and k141_62_17 and k141_63_78) or (k141_21_500 and k141_32_55 and k141_33_4 and k141_62_17 and k141_63_78).

Subsystem: Fatty acid synthesis